A KEGG organism pathway
Organism: Corynebacterium kutscheri (Prokaryotes > Bacteria > Actinomycetota > Corynebacterium) (part 1 of 5)
Projected from a reference pathway through KEGG orthologs, so not all of it need apply to this organism.

[Reaction sequence 1]
1. Acetyl-[acyl-carrier protein] + Malonyl-[acyl-carrier protein] <=> Acetoacetyl-[acp]. Acetyl-[acyl-carrier protein] + Malonyl-[acyl-carrier protein] <=> Acetoacetyl-[acp] + CO2 + Acyl-carrier protein (R04355, EC 2.3.1.-). Catalysed by fatty acid synthase, bacteria type: fas (UL82_03150), UL82_09180.
2. Acetoacetyl-[acp] <=> (3R)-3-Hydroxybutanoyl-[acyl-carrier protein]. (3R)-3-Hydroxybutanoyl-[acyl-carrier protein] + NADP+ <=> Acetoacetyl-[acp] + NADPH + H+ (R04533, EC 2.3.1.-). Catalysed by fatty acid synthase, bacteria type: fas, UL82_09180.
3. (3R)-3-Hydroxybutanoyl-[acyl-carrier protein] <=> But-2-enoyl-[acyl-carrier protein]. (3R)-3-Hydroxybutanoyl-[acyl-carrier protein] <=> But-2-enoyl-[acyl-carrier protein] + H2O (R04428, EC 2.3.1.-). Catalysed by fatty acid synthase, bacteria type: fas, UL82_09180.
4. But-2-enoyl-[acyl-carrier protein] <=> Butyryl-[acp]. Butyryl-[acp] + NAD+ <=> But-2-enoyl-[acyl-carrier protein] + NADH + H+ (R04429, EC 2.3.1.-). Catalysed by fatty acid synthase, bacteria type: fas, UL82_09180.
5. Butyryl-[acp] + Malonyl-[acyl-carrier protein] <=> 3-Oxohexanoyl-[acp]. Butyryl-[acp] + Malonyl-[acyl-carrier protein] <=> 3-Oxohexanoyl-[acp] + CO2 + Acyl-carrier protein (R04952, EC 2.3.1.-). Catalysed by fatty acid synthase, bacteria type: fas, UL82_09180.
6. 3-Oxohexanoyl-[acp] <=> (3R)-3-Hydroxyhexanoyl-[acyl-carrier protein]. (3R)-3-Hydroxyhexanoyl-[acyl-carrier protein] + NADP+ <=> 3-Oxohexanoyl-[acp] + NADPH + H+ (R04953, EC 2.3.1.-). Catalysed by fatty acid synthase, bacteria type: fas, UL82_09180.
7. (3R)-3-Hydroxyhexanoyl-[acyl-carrier protein] <=> trans-Hex-2-enoyl-[acp]. (3R)-3-Hydroxyhexanoyl-[acyl-carrier protein] <=> trans-Hex-2-enoyl-[acp] + H2O (R04954, EC 2.3.1.-). Catalysed by fatty acid synthase, bacteria type: fas, UL82_09180.
8. trans-Hex-2-enoyl-[acp] <=> Hexanoyl-[acp]. Hexanoyl-[acp] + NAD+ <=> trans-Hex-2-enoyl-[acp] + NADH + H+ (R04955, EC 2.3.1.-). Catalysed by fatty acid synthase, bacteria type: fas, UL82_09180.
9. Hexanoyl-[acp] + Malonyl-[acyl-carrier protein] <=> 3-Oxooctanoyl-[acp]. Hexanoyl-[acp] + Malonyl-[acyl-carrier protein] <=> 3-Oxooctanoyl-[acp] + CO2 + Acyl-carrier protein (R04957, EC 2.3.1.-). Catalysed by fatty acid synthase, bacteria type: fas, UL82_09180.
10. 3-Oxooctanoyl-[acp] <=> (3R)-3-Hydroxyoctanoyl-[acyl-carrier protein]. (3R)-3-Hydroxyoctanoyl-[acyl-carrier protein] + NADP+ <=> 3-Oxooctanoyl-[acp] + NADPH + H+ (R04536, EC 2.3.1.-). Catalysed by fatty acid synthase, bacteria type: fas, UL82_09180.
11. (3R)-3-Hydroxyoctanoyl-[acyl-carrier protein] <=> trans-Oct-2-enoyl-[acp]. (3R)-3-Hydroxyoctanoyl-[acyl-carrier protein] <=> trans-Oct-2-enoyl-[acp] + H2O (R04537, EC 2.3.1.-). Catalysed by fatty acid synthase, bacteria type: fas, UL82_09180.
12. trans-Oct-2-enoyl-[acp] <=> Octanoyl-[acp]. Octanoyl-[acp] + NAD+ <=> trans-Oct-2-enoyl-[acp] + NADH + H+ (R04958, EC 2.3.1.-). Catalysed by fatty acid synthase, bacteria type: fas, UL82_09180.
13. Octanoyl-[acp] + Malonyl-[acyl-carrier protein] <=> 3-Oxodecanoyl-[acp]. Octanoyl-[acp] + Malonyl-[acyl-carrier protein] <=> 3-Oxodecanoyl-[acp] + CO2 + Acyl-carrier protein (R04960, EC 2.3.1.-). Catalysed by fatty acid synthase, bacteria type: fas, UL82_09180.
14. 3-Oxodecanoyl-[acp] <=> (3R)-3-Hydroxydecanoyl-[acyl-carrier protein]. (3R)-3-Hydroxydecanoyl-[acyl-carrier protein] + NADP+ <=> 3-Oxodecanoyl-[acp] + NADPH (R04534, EC 2.3.1.-). Catalysed by fatty acid synthase, bacteria type: fas, UL82_09180.
15. (3R)-3-Hydroxydecanoyl-[acyl-carrier protein] <=> trans-Dec-2-enoyl-[acp]. (3R)-3-Hydroxydecanoyl-[acyl-carrier protein] <=> trans-Dec-2-enoyl-[acp] + H2O (R04535, EC 2.3.1.-). Catalysed by fatty acid synthase, bacteria type: fas, UL82_09180.
16. trans-Dec-2-enoyl-[acp] <=> Decanoyl-[acp]. Decanoyl-[acp] + NAD+ <=> trans-Dec-2-enoyl-[acp] + NADH + H+ (R04961, EC 2.3.1.-). Catalysed by fatty acid synthase, bacteria type: fas, UL82_09180.
17. Decanoyl-[acp] + Malonyl-[acyl-carrier protein] <=> 3-Oxododecanoyl-[acp]. Decanoyl-[acp] + Malonyl-[acyl-carrier protein] <=> 3-Oxododecanoyl-[acp] + CO2 + Acyl-carrier protein (R04963, EC 2.3.1.-). Catalysed by fatty acid synthase, bacteria type: fas, UL82_09180.
18. 3-Oxododecanoyl-[acp] <=> (3R)-3-Hydroxydodecanoyl-[acyl-carrier protein]. (3R)-3-Hydroxydodecanoyl-[acyl-carrier protein] + NADP+ <=> 3-Oxododecanoyl-[acp] + NADPH + H+ (R04964, EC 2.3.1.-). Catalysed by fatty acid synthase, bacteria type: fas, UL82_09180.
19. (3R)-3-Hydroxydodecanoyl-[acyl-carrier protein] <=> trans-Dodec-2-enoyl-[acp]. (3R)-3-Hydroxydodecanoyl-[acyl-carrier protein] <=> trans-Dodec-2-enoyl-[acp] + H2O (R04965, EC 2.3.1.-). Catalysed by fatty acid synthase, bacteria type: fas, UL82_09180.
20. trans-Dodec-2-enoyl-[acp] <=> Dodecanoyl-[acyl-carrier protein]. Dodecanoyl-[acyl-carrier protein] + NAD+ <=> trans-Dodec-2-enoyl-[acp] + NADH + H+ (R04724, EC 2.3.1.-). Catalysed by fatty acid synthase, bacteria type: fas, UL82_09180.
21. Dodecanoyl-[acyl-carrier protein] + Malonyl-[acyl-carrier protein] <=> 3-Oxotetradecanoyl-[acp]. Dodecanoyl-[acyl-carrier protein] + Malonyl-[acyl-carrier protein] <=> 3-Oxotetradecanoyl-[acp] + CO2 + Acyl-carrier protein (R04726, EC 2.3.1.-). Catalysed by fatty acid synthase, bacteria type: fas, UL82_09180.
22. 3-Oxotetradecanoyl-[acp] <=> (3R)-3-Hydroxytetradecanoyl-[acyl-carrier protein]. (3R)-3-Hydroxytetradecanoyl-[acyl-carrier protein] + NADP+ <=> 3-Oxotetradecanoyl-[acp] + NADPH + H+ (R04566, EC 2.3.1.-). Catalysed by fatty acid synthase, bacteria type: fas, UL82_09180.
23. (3R)-3-Hydroxytetradecanoyl-[acyl-carrier protein] <=> trans-Tetradec-2-enoyl-[acp]. (3R)-3-Hydroxytetradecanoyl-[acyl-carrier protein] <=> trans-Tetradec-2-enoyl-[acp] + H2O (R04568, EC 2.3.1.-). Catalysed by fatty acid synthase, bacteria type: fas, UL82_09180.
24. trans-Tetradec-2-enoyl-[acp] <=> Tetradecanoyl-[acp]. Tetradecanoyl-[acp] + NAD+ <=> trans-Tetradec-2-enoyl-[acp] + NADH + H+ (R04966, EC 2.3.1.-). Catalysed by fatty acid synthase, bacteria type: fas, UL82_09180.
25. Tetradecanoyl-[acp] + Malonyl-[acyl-carrier protein] <=> 3-Oxohexadecanoyl-[acp]. Tetradecanoyl-[acp] + Malonyl-[acyl-carrier protein] <=> 3-Oxohexadecanoyl-[acp] + CO2 + Acyl-carrier protein (R04968, EC 2.3.1.-). Catalysed by fatty acid synthase, bacteria type: fas, UL82_09180.
26. 3-Oxohexadecanoyl-[acp] <=> (3R)-3-Hydroxypalmitoyl-[acyl-carrier protein]. (3R)-3-Hydroxypalmitoyl-[acyl-carrier protein] + NADP+ <=> 3-Oxohexadecanoyl-[acp] + NADPH + H+ (R04543, EC 2.3.1.-). Catalysed by fatty acid synthase, bacteria type: fas, UL82_09180.
27. (3R)-3-Hydroxypalmitoyl-[acyl-carrier protein] <=> trans-Hexadec-2-enoyl-[acp]. (3R)-3-Hydroxypalmitoyl-[acyl-carrier protein] <=> trans-Hexadec-2-enoyl-[acp] + H2O (R04544, EC 2.3.1.-). Catalysed by fatty acid synthase, bacteria type: fas, UL82_09180.
28. trans-Hexadec-2-enoyl-[acp] <=> Hexadecanoyl-[acp]. Hexadecanoyl-[acp] + NAD+ <=> trans-Hexadec-2-enoyl-[acp] + NADH + H+ (R04969, EC 2.3.1.-). Catalysed by fatty acid synthase, bacteria type: fas, UL82_09180.

[Reaction sequence 2]
1. Acetyl-CoA + Oxaloacetate <=> Citrate. Citrate + CoA <=> Acetyl-CoA + H2O + Oxaloacetate (R00351, EC 2.3.3.1). Catalysed by citrate synthase: gltA (UL82_08625).
2. Citrate <=> Isocitrate. Citrate <=> cis-Aconitate + H2O (R01325, EC 4.2.1.3). Catalysed by aconitate hydratase: acn (UL82_05370). Then: Isocitrate <=> cis-Aconitate + H2O (R01900, EC 4.2.1.3). Catalysed by aconitate hydratase: acn. Alternatively: Citrate <=> Isocitrate (R01324, EC 4.2.1.3). Catalysed by aconitate hydratase: acn.
3. Isocitrate <=> 2-Oxoglutarate. Isocitrate + NADP+ <=> Oxalosuccinate + NADPH + H+ (R01899, EC 1.1.1.42). Catalysed by isocitrate dehydrogenase: icd (UL82_02175). Then: Oxalosuccinate <=> 2-Oxoglutarate + CO2 (R00268, EC 1.1.1.42). Catalysed by isocitrate dehydrogenase: icd. Alternatively: Isocitrate + NADP+ <=> 2-Oxoglutarate + CO2 + NADPH + H+ (R00267, EC 1.1.1.42). Catalysed by isocitrate dehydrogenase: icd.
4. 2-Oxoglutarate + Enzyme N6-(lipoyl)lysine => [Dihydrolipoyllysine-residue succinyltransferase] S-succinyldihydrolipoyllysine. 2-Oxoglutarate + Thiamin diphosphate <=> 3-Carboxy-1-hydroxypropyl-ThPP + CO2 (R00621, EC 1.2.4.2). Catalysed by multifunctional 2-oxoglutarate metabolism enzyme: odhA (UL82_07655). Then: 3-Carboxy-1-hydroxypropyl-ThPP + Enzyme N6-(lipoyl)lysine <=> [Dihydrolipoyllysine-residue succinyltransferase] S-succinyldihydrolipoyllysine + Thiamin diphosphate (R03316, EC 1.2.4.2). Catalysed by multifunctional 2-oxoglutarate metabolism enzyme: odhA. Alternatively: 2-Oxoglutarate + Enzyme N6-(lipoyl)lysine <=> [Dihydrolipoyllysine-residue succinyltransferase] S-succinyldihydrolipoyllysine + CO2 (R01700, EC 1.2.4.2). Catalysed by multifunctional 2-oxoglutarate metabolism enzyme: odhA.
5. [Dihydrolipoyllysine-residue succinyltransferase] S-succinyldihydrolipoyllysine => Succinyl-CoA + Enzyme N6-(dihydrolipoyl)lysine. Succinyl-CoA + Enzyme N6-(dihydrolipoyl)lysine <=> CoA + [Dihydrolipoyllysine-residue succinyltransferase] S-succinyldihydrolipoyllysine (R02570, EC 2.3.1.61). Catalysed by multifunctional 2-oxoglutarate metabolism enzyme: odhA.
6. Enzyme N6-(dihydrolipoyl)lysine <=> Enzyme N6-(lipoyl)lysine. Enzyme N6-(dihydrolipoyl)lysine + NAD+ <=> Enzyme N6-(lipoyl)lysine + NADH + H+ (R07618, EC 1.8.1.4). Catalysed by dihydrolipoyl dehydrogenase: lpd (UL82_01120).
7. Succinyl-CoA <=> Succinate. Succinyl-CoA + Acetate <=> Acetyl-CoA + Succinate (R10343, EC 2.8.3.18). Catalysed by succinyl-CoA:acetate CoA-transferase: cat1 (UL82_02895).
8. Succinate <=> Fumarate. Quinone + Succinate <=> Hydroquinone + Fumarate (R02164, EC 1.3.5.1). Catalysed by succinate dehydrogenase flavoprotein subunit: sdhA (UL82_01130); succinate dehydrogenase iron-sulfur subunit: UL82_01135; succinate dehydrogenase cytochrome b subunit: UL82_01125.
9. Fumarate <=> (S)-Malate. (S)-Malate <=> Fumarate + H2O (R01082, EC 4.2.1.2). Catalysed by fumarate hydratase, class II: fumC (UL82_08000).
10. (S)-Malate <=> Oxaloacetate. (S)-Malate + NAD+ <=> Oxaloacetate + NADH + H+ (R00342, EC 1.1.1.37). Catalysed by malate dehydrogenase: mdh (UL82_03410). Alternatively: (S)-Malate + Quinone <=> Oxaloacetate + Hydroquinone (R00361, EC 1.1.5.4). Catalysed by malate dehydrogenase (quinone): mqo (UL82_06450).

[Reaction sequence 3]
1. 5-Phospho-alpha-D-ribose 1-diphosphate + L-Glutamine <=> 5-Phosphoribosylamine. 5-Phosphoribosylamine + Diphosphate + L-Glutamate <=> L-Glutamine + 5-Phospho-alpha-D-ribose 1-diphosphate + H2O (R01072, EC 2.4.2.14). Catalysed by amidophosphoribosyltransferase: purF (UL82_02835).
2. 5-Phosphoribosylamine <=> 5'-Phosphoribosylglycinamide. ATP + 5-Phosphoribosylamine + Glycine <=> ADP + Orthophosphate + 5'-Phosphoribosylglycinamide (R04144, EC 6.3.4.13). Catalysed by phosphoribosylamine---glycine ligase: purD (UL82_02780).
3. 5'-Phosphoribosylglycinamide <=> 5'-Phosphoribosyl-N-formylglycinamide. 10-Formyltetrahydrofolate + 5'-Phosphoribosylglycinamide <=> Tetrahydrofolate + 5'-Phosphoribosyl-N-formylglycinamide (R04325, EC 2.1.2.2). Catalysed by phosphoribosylglycinamide formyltransferase 1: UL82_08485. Alternatively: Formate + ATP + 5'-Phosphoribosylglycinamide <=> ADP + Orthophosphate + 5'-Phosphoribosyl-N-formylglycinamide (R06974, EC 6.3.1.21). Catalysed by phosphoribosylglycinamide formyltransferase 2: purT (UL82_09390).
4. 5'-Phosphoribosyl-N-formylglycinamide <=> 2-(Formamido)-N1-(5'-phosphoribosyl)acetamidine. ATP + 5'-Phosphoribosyl-N-formylglycinamide + L-Glutamine + H2O <=> ADP + Orthophosphate + 2-(Formamido)-N1-(5'-phosphoribosyl)acetamidine + L-Glutamate (R04463, EC 6.3.5.3). Catalysed by phosphoribosylformylglycinamidine synthase subunit PurS: UL82_02800; phosphoribosylformylglycinamidine synthase subunit PurQ / glutaminase: purQ (UL82_02805); phosphoribosylformylglycinamidine synthase subunit PurL: purL (UL82_02810).
5. 2-(Formamido)-N1-(5'-phosphoribosyl)acetamidine <=> Aminoimidazole ribotide. ATP + 2-(Formamido)-N1-(5'-phosphoribosyl)acetamidine <=> ADP + Orthophosphate + Aminoimidazole ribotide (R04208, EC 6.3.3.1). Catalysed by phosphoribosylformylglycinamidine cyclo-ligase: purM (UL82_02840).
6. Aminoimidazole ribotide <=> 5-Carboxyamino-1-(5-phospho-D-ribosyl)imidazole. ATP + Aminoimidazole ribotide + HCO3- <=> ADP + Orthophosphate + 5-Carboxyamino-1-(5-phospho-D-ribosyl)imidazole (R07404, EC 6.3.4.18). Catalysed by 5-(carboxyamino)imidazole ribonucleotide synthase: purK (UL82_02305).
7. 5-Carboxyamino-1-(5-phospho-D-ribosyl)imidazole <=> 1-(5-Phospho-D-ribosyl)-5-amino-4-imidazolecarboxylate (R07405, EC 5.4.99.18). Catalysed by 5-(carboxyamino)imidazole ribonucleotide mutase: purE (UL82_02310).
8. 1-(5-Phospho-D-ribosyl)-5-amino-4-imidazolecarboxylate <=> 1-(5'-Phosphoribosyl)-5-amino-4-(N-succinocarboxamide)-imidazole. ATP + 1-(5-Phospho-D-ribosyl)-5-amino-4-imidazolecarboxylate + L-Aspartate <=> ADP + Orthophosphate + 1-(5'-Phosphoribosyl)-5-amino-4-(N-succinocarboxamide)-imidazole (R04591, EC 6.3.2.6). Catalysed by phosphoribosylaminoimidazole-succinocarboxamide synthase: purC (UL82_02790).
9. 1-(5'-Phosphoribosyl)-5-amino-4-(N-succinocarboxamide)-imidazole <=> 1-(5'-Phosphoribosyl)-5-amino-4-imidazolecarboxamide. 1-(5'-Phosphoribosyl)-5-amino-4-(N-succinocarboxamide)-imidazole <=> Fumarate + 1-(5'-Phosphoribosyl)-5-amino-4-imidazolecarboxamide (R04559, EC 4.3.2.2). Catalysed by adenylosuccinate lyase: purB (UL82_02785).
10. 1-(5'-Phosphoribosyl)-5-amino-4-imidazolecarboxamide <=> 1-(5'-Phosphoribosyl)-5-formamido-4-imidazolecarboxamide. 10-Formyltetrahydrofolate + 1-(5'-Phosphoribosyl)-5-amino-4-imidazolecarboxamide <=> Tetrahydrofolate + 1-(5'-Phosphoribosyl)-5-formamido-4-imidazolecarboxamide (R04560, EC 2.1.2.3). Catalysed by phosphoribosylaminoimidazolecarboxamide formyltransferase / IMP cyclohydrolase: purH (UL82_08480).
11. 1-(5'-Phosphoribosyl)-5-formamido-4-imidazolecarboxamide <=> IMP. IMP + H2O <=> 1-(5'-Phosphoribosyl)-5-formamido-4-imidazolecarboxamide (R01127, EC 3.5.4.10). Catalysed by phosphoribosylaminoimidazolecarboxamide formyltransferase / IMP cyclohydrolase: purH.

[Reaction sequence 4]
1. Pyruvate <=> (S)-2-Acetolactate. (S)-2-Acetolactate + CO2 <=> 2 Pyruvate (R00226, EC 2.2.1.6). Catalysed by acetolactate synthase I/II/III large subunit: ilvB (UL82_04145); acetolactate synthase I/III small subunit: ilvN (UL82_04150).
2. (S)-2-Acetolactate <=> 3-Hydroxy-3-methyl-2-oxobutanoic acid (R05071, EC 1.1.1.86). Catalysed by ketol-acid reductoisomerase: ilvC (UL82_04155).
3. 3-Hydroxy-3-methyl-2-oxobutanoic acid => (R)-2,3-Dihydroxy-3-methylbutanoate. (R)-2,3-Dihydroxy-3-methylbutanoate + NADP+ <=> 3-Hydroxy-3-methyl-2-oxobutanoic acid + NADPH + H+ (R04440, EC 1.1.1.86). Catalysed by ketol-acid reductoisomerase: ilvC.
- Alternative to steps 2-3: (S)-2-Acetolactate => (R)-2,3-Dihydroxy-3-methylbutanoate. (R)-2,3-Dihydroxy-3-methylbutanoate + NADP+ <=> (S)-2-Acetolactate + NADPH + H+ (R04439, EC 1.1.1.86). Catalysed by ketol-acid reductoisomerase: ilvC.
4. (R)-2,3-Dihydroxy-3-methylbutanoate <=> 3-Methyl-2-oxobutanoic acid. (R)-2,3-Dihydroxy-3-methylbutanoate <=> 3-Methyl-2-oxobutanoic acid + H2O (R04441, EC 4.2.1.9). Catalysed by dihydroxy-acid dehydratase: ilvD (UL82_04130).
5. 3-Methyl-2-oxobutanoic acid <=> L-Valine. L-Valine + 2-Oxoglutarate <=> 3-Methyl-2-oxobutanoic acid + L-Glutamate (R01214, EC 2.6.1.42). Catalysed by branched-chain amino acid aminotransferase: ilvE (UL82_07200).
6. New starting compound: 2-Oxobutanoate <=> (S)-2-Aceto-2-hydroxybutanoate. Pyruvate + 2-Oxobutanoate <=> (S)-2-Aceto-2-hydroxybutanoate + CO2 (R08648, EC 2.2.1.6). Catalysed by acetolactate synthase I/II/III large subunit: ilvB; acetolactate synthase I/III small subunit: ilvN.
7. (S)-2-Aceto-2-hydroxybutanoate <=> (R)-3-Hydroxy-3-methyl-2-oxopentanoate (R05069, EC 1.1.1.86). Catalysed by ketol-acid reductoisomerase: ilvC.
8. (R)-3-Hydroxy-3-methyl-2-oxopentanoate => (R)-2,3-Dihydroxy-3-methylpentanoate. (R)-2,3-Dihydroxy-3-methylpentanoate + NADP+ <=> (R)-3-Hydroxy-3-methyl-2-oxopentanoate + NADPH + H+ (R05068, EC 1.1.1.86). Catalysed by ketol-acid reductoisomerase: ilvC.
9. (R)-2,3-Dihydroxy-3-methylpentanoate <=> (S)-3-Methyl-2-oxopentanoic acid. (R)-2,3-Dihydroxy-3-methylpentanoate <=> (S)-3-Methyl-2-oxopentanoic acid + H2O (R05070, EC 4.2.1.9). Catalysed by dihydroxy-acid dehydratase: ilvD.
10. (S)-3-Methyl-2-oxopentanoic acid <=> L-Isoleucine. L-Isoleucine + 2-Oxoglutarate <=> (S)-3-Methyl-2-oxopentanoic acid + L-Glutamate (R02199, EC 2.6.1.42). Catalysed by branched-chain amino acid aminotransferase: ilvE.

[Reaction sequence 5]
1. alpha-D-Glucose <=> alpha-D-Glucose 6-phosphate. ATP + alpha-D-Glucose <=> ADP + alpha-D-Glucose 6-phosphate (R01786, EC 2.7.1.2). Catalysed by glucokinase: glk (UL82_07090), UL82_09140. Alternatively: Polyphosphate + alpha-D-Glucose <=> Polyphosphate + alpha-D-Glucose 6-phosphate (R02189, EC 2.7.1.63). Catalysed by polyphosphate glucokinase: ppgK (UL82_06030).
2. alpha-D-Glucose 6-phosphate <=> D-Fructose 6-phosphate (R13199, EC 5.3.1.9). Catalysed by glucose-6-phosphate isomerase: pgi (UL82_08515).
3. D-Fructose 6-phosphate <=> D-Fructose 1,6-bisphosphate. ATP + D-Fructose 6-phosphate <=> ADP + D-Fructose 1,6-bisphosphate (R00756, EC 2.7.1.11). Catalysed by ATP-dependent phosphofructokinase / diphosphate-dependent phosphofructokinase: pfkA (UL82_04060).
4. D-Fructose 1,6-bisphosphate <=> Glycerone phosphate + D-Glyceraldehyde 3-phosphate (R01068, EC 4.1.2.13). Catalysed by fructose-bisphosphate aldolase, class II: fba (UL82_09425).
5. Glycerone phosphate <=> D-Glyceraldehyde 3-phosphate. D-Glyceraldehyde 3-phosphate <=> Glycerone phosphate (R01015, EC 5.3.1.1). Catalysed by triosephosphate isomerase (TIM): tpiA (UL82_05535).
6. D-Glyceraldehyde 3-phosphate <=> 3-Phospho-D-glyceroyl phosphate. D-Glyceraldehyde 3-phosphate + Orthophosphate + NAD+ <=> 3-Phospho-D-glyceroyl phosphate + NADH + H+ (R01061, EC 1.2.1.12). Catalysed by glyceraldehyde 3-phosphate dehydrogenase (phosphorylating): gap (UL82_05545), gapB (UL82_08265).
7. 3-Phospho-D-glyceroyl phosphate <=> 3-Phospho-D-glycerate. ATP + 3-Phospho-D-glycerate <=> ADP + 3-Phospho-D-glyceroyl phosphate (R01512, EC 2.7.2.3). Catalysed by phosphoglycerate kinase: pgk (UL82_05540).
8. 3-Phospho-D-glycerate <=> 2-Phospho-D-glycerate. 2-Phospho-D-glycerate <=> 3-Phospho-D-glycerate (R01518, EC 5.4.2.11). Catalysed by 2,3-bisphosphoglycerate-dependent phosphoglycerate mutase: gpmA (UL82_01195).
9. 2-Phospho-D-glycerate <=> Phosphoenolpyruvate. 2-Phospho-D-glycerate <=> Phosphoenolpyruvate + H2O (R00658, EC 4.2.1.11). Catalysed by enolase 1/2/3: eno (UL82_08160).
10. Phosphoenolpyruvate <=> Pyruvate. ATP + Pyruvate <=> ADP + Phosphoenolpyruvate (R00200, EC 2.7.1.40). Catalysed by pyruvate kinase: pyk (UL82_06720).

[Reaction sequence 6]
1. 5-Phospho-alpha-D-ribose 1-diphosphate <=> 1-(5-Phospho-D-ribosyl)-ATP. 1-(5-Phospho-D-ribosyl)-ATP + Diphosphate <=> ATP + 5-Phospho-alpha-D-ribose 1-diphosphate (R01071, EC 2.4.2.17). Catalysed by ATP phosphoribosyltransferase: hisG (UL82_05235).
2. 1-(5-Phospho-D-ribosyl)-ATP <=> Phosphoribosyl-AMP. 1-(5-Phospho-D-ribosyl)-ATP + H2O <=> Phosphoribosyl-AMP + Diphosphate (R04035, EC 3.6.1.31). Catalysed by phosphoribosyl-ATP pyrophosphohydrolase: UL82_05240.
3. Phosphoribosyl-AMP <=> 5-(5-Phospho-D-ribosylaminoformimino)-1-(5-phosphoribosyl)-imidazole-4-carboxamide. Phosphoribosyl-AMP + H2O <=> 5-(5-Phospho-D-ribosylaminoformimino)-1-(5-phosphoribosyl)-imidazole-4-carboxamide (R04037, EC 3.5.4.19). Catalysed by phosphoribosyl-AMP cyclohydrolase: hisI (UL82_06740).
4. 5-(5-Phospho-D-ribosylaminoformimino)-1-(5-phosphoribosyl)-imidazole-4-carboxamide <=> N-(5'-Phospho-D-1'-ribulosylformimino)-5-amino-1-(5''-phospho-D-ribosyl)-4-imidazolecarboxamide (R04640, EC 5.3.1.16). Catalysed by phosphoribosyl isomerase A: hisA (UL82_06755).
5. N-(5'-Phospho-D-1'-ribulosylformimino)-5-amino-1-(5''-phospho-D-ribosyl)-4-imidazolecarboxamide <=> D-erythro-1-(Imidazol-4-yl)glycerol 3-phosphate. N-(5'-Phospho-D-1'-ribulosylformimino)-5-amino-1-(5''-phospho-D-ribosyl)-4-imidazolecarboxamide + L-Glutamine <=> D-erythro-1-(Imidazol-4-yl)glycerol 3-phosphate + 1-(5'-Phosphoribosyl)-5-amino-4-imidazolecarboxamide + L-Glutamate (R04558, EC 4.3.2.10). Catalysed by imidazole glycerol-phosphate synthase subunit HisF: hisF (UL82_06745); imidazole glycerol-phosphate synthase subunit HisH: hisH (UL82_06760).
6. D-erythro-1-(Imidazol-4-yl)glycerol 3-phosphate <=> 3-(Imidazol-4-yl)-2-oxopropyl phosphate. D-erythro-1-(Imidazol-4-yl)glycerol 3-phosphate <=> 3-(Imidazol-4-yl)-2-oxopropyl phosphate + H2O (R03457, EC 4.2.1.19). Catalysed by imidazoleglycerol-phosphate dehydratase: hisB (UL82_06775).
7. 3-(Imidazol-4-yl)-2-oxopropyl phosphate <=> L-Histidinol phosphate. L-Histidinol phosphate + 2-Oxoglutarate <=> 3-(Imidazol-4-yl)-2-oxopropyl phosphate + L-Glutamate (R03243, EC 2.6.1.9). Catalysed by histidinol-phosphate aminotransferase: pat (UL82_00420), UL82_03825, hisC (UL82_06780).
8. L-Histidinol phosphate <=> L-Histidinol. L-Histidinol phosphate + H2O <=> L-Histidinol + Orthophosphate (R03013, EC 3.1.3.15). Catalysed by histidinol-phosphatase: hisN (UL82_08880).
9. L-Histidinol <=> L-Histidinal. L-Histidinol + NAD+ <=> L-Histidinal + NADH + H+ (R03012, EC 1.1.1.23). Catalysed by histidinol dehydrogenase: hisD (UL82_06785).
10. L-Histidinal <=> L-Histidine. L-Histidinal + H2O + NAD+ <=> L-Histidine + NADH + H+ (R01163, EC 1.1.1.23). Catalysed by histidinol dehydrogenase: hisD.

[Reaction sequence 7]
1. Cob(II)yrinate a,c diamide <=> Adenosyl cobyrinate a,c diamide. 2 ATP + 2 Cob(II)yrinate a,c diamide + [Reduced NADPH---hemoprotein reductase] <=> 2 Triphosphate + 2 Adenosyl cobyrinate a,c diamide + [Oxidized NADPH---hemoprotein reductase] (R12184, EC 2.5.1.17). Catalysed by cob(I)alamin adenosyltransferase: UL82_02950; cob(I)alamin adenosyltransferase: cobO (UL82_06435).
2. Adenosyl cobyrinate a,c diamide <=> Adenosyl cobyrinate hexaamide. Adenosyl cobyrinate a,c diamide + 4 L-Glutamine + 4 ATP + 4 H2O <=> Adenosyl cobyrinate hexaamide + 4 L-Glutamate + 4 Orthophosphate + 4 ADP (R05225, EC 6.3.5.10). Catalysed by adenosylcobyric acid synthase: cobQ (UL82_06470).
3. Adenosyl cobyrinate hexaamide <=> Adenosyl cobinamide. ATP + Adenosyl cobyrinate hexaamide + (R)-1-Aminopropan-2-ol <=> ADP + Orthophosphate + Adenosyl cobinamide (R07302, EC 6.3.1.10). Catalysed by adenosylcobinamide-phosphate synthase: cobD (UL82_03805).
4. Adenosyl cobinamide <=> Adenosyl cobinamide phosphate. Adenosyl cobinamide + ATP <=> Adenosyl cobinamide phosphate + ADP (R05221, EC 2.7.1.156). Catalysed by adenosylcobinamide kinase / adenosylcobinamide-phosphate guanylyltransferase: UL82_07185. Alternatively: Adenosyl cobinamide + GTP <=> Adenosyl cobinamide phosphate + GDP (R06558, EC 2.7.1.156). Catalysed by adenosylcobinamide kinase / adenosylcobinamide-phosphate guanylyltransferase: UL82_07185.
- Alternative to steps 3-4: Adenosyl cobyrinate hexaamide <=> Adenosyl cobinamide phosphate. Adenosyl cobyrinate hexaamide + D-1-Aminopropan-2-ol O-phosphate + ATP <=> Adenosyl cobinamide phosphate + ADP + Orthophosphate (R06529, EC 6.3.1.10). Catalysed by adenosylcobinamide-phosphate synthase: cobD.
5. Adenosyl cobinamide phosphate <=> Adenosine-GDP-cobinamide. Adenosyl cobinamide phosphate + GTP <=> Adenosine-GDP-cobinamide + Diphosphate (R05222, EC 2.7.7.62). Catalysed by adenosylcobinamide kinase / adenosylcobinamide-phosphate guanylyltransferase: UL82_07185.
6. New starting compound: Dimethylbenzimidazole <=> N1-(5-Phospho-alpha-D-ribosyl)-5,6-dimethylbenzimidazole. Nicotinate D-ribonucleotide + Dimethylbenzimidazole <=> Nicotinate + N1-(5-Phospho-alpha-D-ribosyl)-5,6-dimethylbenzimidazole + H+ (R04148, EC 2.4.2.21). Catalysed by nicotinate-nucleotide--dimethylbenzimidazole phosphoribosyltransferase: cobT (UL82_07190).
7. N1-(5-Phospho-alpha-D-ribosyl)-5,6-dimethylbenzimidazole <=> alpha-Ribazole. N1-(5-Phospho-alpha-D-ribosyl)-5,6-dimethylbenzimidazole + H2O <=> alpha-Ribazole + Orthophosphate (R04594, EC 3.1.3.73). Catalysed by ribonuclease H / adenosylcobalamin/alpha-ribazole phosphatase: UL82_03840.
8. Adenosine-GDP-cobinamide + alpha-Ribazole <=> Cobamide coenzyme. Cobamide coenzyme + GMP <=> Adenosine-GDP-cobinamide + alpha-Ribazole (R05223, EC 2.7.8.26). Catalysed by adenosylcobinamide-GDP ribazoletransferase: cobS (UL82_07195).

[Reaction sequence 8]
1. Oxaloacetate <=> Phosphoenolpyruvate. GTP + Oxaloacetate <=> GDP + Phosphoenolpyruvate + CO2 (R00431, EC 4.1.1.32). Catalysed by phosphoenolpyruvate carboxykinase (GTP): pckG (UL82_09880). Alternatively: ITP + Oxaloacetate <=> IDP + Phosphoenolpyruvate + CO2 (R00726, EC 4.1.1.32). Catalysed by phosphoenolpyruvate carboxykinase (GTP): pckG.
2. Phosphoenolpyruvate <=> 2-Phospho-D-glycerate. Reaction R00658 (eno), as in step 9 of reaction sequence 5.
3. 2-Phospho-D-glycerate <=> 3-Phospho-D-glycerate. Reaction R01518 (gpmA), as in step 8 of reaction sequence 5.
4. 3-Phospho-D-glycerate <=> 3-Phospho-D-glyceroyl phosphate. Reaction R01512 (pgk), as in step 7 of reaction sequence 5.
5. 3-Phospho-D-glyceroyl phosphate <=> D-Glyceraldehyde 3-phosphate. Reaction R01061 (gap, gapB), as in step 6 of reaction sequence 5.
6. D-Glyceraldehyde 3-phosphate <=> Glycerone phosphate. Reaction R01015 (tpiA), as in step 5 of reaction sequence 5.
7. Glycerone phosphate + D-Glyceraldehyde 3-phosphate <=> D-Fructose 1,6-bisphosphate. Reaction R01068 (fba), as in step 4 of reaction sequence 5.
8. D-Fructose 1,6-bisphosphate <=> D-Fructose 6-phosphate. D-Fructose 1,6-bisphosphate + H2O <=> D-Fructose 6-phosphate + Orthophosphate (R00762, EC 3.1.3.11). Catalysed by fructose-1,6-bisphosphatase II: glpX (UL82_07995).

[Reaction sequence 9]
1. D-Glyceraldehyde 3-phosphate + Pyruvate <=> 1-Deoxy-D-xylulose 5-phosphate. Pyruvate + D-Glyceraldehyde 3-phosphate <=> 1-Deoxy-D-xylulose 5-phosphate + CO2 (R05636, EC 2.2.1.7). Catalysed by 1-deoxy-D-xylulose-5-phosphate synthase: dxs (UL82_05990).
2. 1-Deoxy-D-xylulose 5-phosphate <=> 2-C-Methyl-D-erythritol 4-phosphate. 2-C-Methyl-D-erythritol 4-phosphate + NADP+ <=> 1-Deoxy-D-xylulose 5-phosphate + NADPH + H+ (R05688, EC 1.1.1.267). Catalysed by 1-deoxy-D-xylulose-5-phosphate reductoisomerase: dxr (UL82_06495).
3. 2-C-Methyl-D-erythritol 4-phosphate <=> 4-(Cytidine 5'-diphospho)-2-C-methyl-D-erythritol. 2-C-Methyl-D-erythritol 4-phosphate + CTP <=> 4-(Cytidine 5'-diphospho)-2-C-methyl-D-erythritol + Diphosphate (R05633, EC 2.7.7.60). Catalysed by 2-C-methyl-D-erythritol 4-phosphate cytidylyltransferase: ispD (UL82_02660).
4. 4-(Cytidine 5'-diphospho)-2-C-methyl-D-erythritol <=> 2-Phospho-4-(cytidine 5'-diphospho)-2-C-methyl-D-erythritol. 4-(Cytidine 5'-diphospho)-2-C-methyl-D-erythritol + ATP <=> 2-Phospho-4-(cytidine 5'-diphospho)-2-C-methyl-D-erythritol + ADP (R05634, EC 2.7.1.148). Catalysed by 4-diphosphocytidyl-2-C-methyl-D-erythritol kinase: ispE (UL82_08295).
5. 2-Phospho-4-(cytidine 5'-diphospho)-2-C-methyl-D-erythritol <=> 2-C-Methyl-D-erythritol 2,4-cyclodiphosphate. 2-Phospho-4-(cytidine 5'-diphospho)-2-C-methyl-D-erythritol <=> 2-C-Methyl-D-erythritol 2,4-cyclodiphosphate + CMP (R05637, EC 4.6.1.12). Catalysed by 2-C-methyl-D-erythritol 2,4-cyclodiphosphate synthase: ispF (UL82_02665).
6. 2-C-Methyl-D-erythritol 2,4-cyclodiphosphate <=> 1-Hydroxy-2-methyl-2-butenyl 4-diphosphate. 2-C-Methyl-D-erythritol 2,4-cyclodiphosphate + 2 Reduced ferredoxin <=> 1-Hydroxy-2-methyl-2-butenyl 4-diphosphate + H2O + 2 Oxidized ferredoxin (R08689, EC 1.17.7.1). Catalysed by (E)-4-hydroxy-3-methylbut-2-enyl-diphosphate synthase: ispG (UL82_06485). Alternatively: 1-Hydroxy-2-methyl-2-butenyl 4-diphosphate + H2O + Oxidized flavodoxin <=> 2-C-Methyl-D-erythritol 2,4-cyclodiphosphate + Reduced flavodoxin (R10859, EC 1.17.7.3). Catalysed by (E)-4-hydroxy-3-methylbut-2-enyl-diphosphate synthase: ispG.
7. 1-Hydroxy-2-methyl-2-butenyl 4-diphosphate <=> Isopentenyl diphosphate. 1-Hydroxy-2-methyl-2-butenyl 4-diphosphate + 2 Reduced ferredoxin + 2 H+ <=> Isopentenyl diphosphate + 2 Oxidized ferredoxin + H2O (R05884, EC 1.17.7.4). Catalysed by 4-hydroxy-3-methylbut-2-en-1-yl diphosphate reductase: ispH (UL82_07975).
8. Isopentenyl diphosphate <=> Dimethylallyl diphosphate (R01123, EC 5.3.3.2). Catalysed by isopentenyl-diphosphate Delta-isomerase: idi (UL82_03635).

[Reaction sequence 10]
1. L-Glutamyl-tRNA(Glu) <=> (S)-4-Amino-5-oxopentanoate. L-Glutamyl-tRNA(Glu) + NADPH + H+ <=> (S)-4-Amino-5-oxopentanoate + tRNA(Glu) + NADP+ (R04109, EC 1.2.1.70). Catalysed by glutamyl-tRNA reductase: hemA (UL82_01250).
2. (S)-4-Amino-5-oxopentanoate <=> 5-Aminolevulinate. 5-Aminolevulinate <=> (S)-4-Amino-5-oxopentanoate (R02272, EC 5.4.3.8). Catalysed by glutamate-1-semialdehyde 2,1-aminomutase: hemL (UL82_01290).

The pathway described above: Metabolic pathways - Corynebacterium kutscheri
KEGG pathway cku01100
Class: Pathway map
